A KEGG organism pathway
Organism: Pseudomonas aeruginosa LESB58 (Prokaryotes > Bacteria > other Gammaproteobacteria > Pseudomonas) (part 2 of 11)
Genes are placed on KEGG's reference pathway by orthology. The organism may not use every step.

Reaction sequence 4
Step 11: Dihydropteroate <=> Dihydrofolate. ATP + Dihydropteroate + L-Glutamate <=> ADP + Orthophosphate + Dihydrofolate (R02237, EC 6.3.2.12, 6.3.2.17). Catalysed by dihydrofolate synthase / folylpolyglutamate synthase: folC (PLES_19491).
Step 12: Dihydrofolate <=> Tetrahydrofolate. Tetrahydrofolate + NAD+ <=> Dihydrofolate + NADH + H+ (R00936, EC 1.5.1.3). Catalysed by dihydrofolate reductase: folA (PLES_03471); dihydromonapterin reductase / dihydrofolate reductase: PLES_16241. Alternatively: Tetrahydrofolate + NADP+ <=> Dihydrofolate + NADPH + H+ (R00939, EC 1.5.1.3). Catalysed by dihydrofolate reductase: folA; dihydromonapterin reductase / dihydrofolate reductase: PLES_16241.

Reaction sequence 5
Step 1: 5-Phospho-alpha-D-ribose 1-diphosphate + L-Glutamine <=> 5-Phosphoribosylamine. 5-Phosphoribosylamine + Diphosphate + L-Glutamate <=> L-Glutamine + 5-Phospho-alpha-D-ribose 1-diphosphate + H2O (R01072, EC 2.4.2.14). Catalysed by amidophosphoribosyltransferase: purF (PLES_19521).
Step 2: 5-Phosphoribosylamine <=> 5'-Phosphoribosylglycinamide. ATP + 5-Phosphoribosylamine + Glycine <=> ADP + Orthophosphate + 5'-Phosphoribosylglycinamide (R04144, EC 6.3.4.13). Catalysed by phosphoribosylamine---glycine ligase: purD (PLES_52401).
Step 3: 5'-Phosphoribosylglycinamide <=> 5'-Phosphoribosyl-N-formylglycinamide. 10-Formyltetrahydrofolate + 5'-Phosphoribosylglycinamide <=> Tetrahydrofolate + 5'-Phosphoribosyl-N-formylglycinamide (R04325, EC 2.1.2.2). Catalysed by phosphoribosylglycinamide formyltransferase 1: purN (PLES_43711). Alternatively: Formate + ATP + 5'-Phosphoribosylglycinamide <=> ADP + Orthophosphate + 5'-Phosphoribosyl-N-formylglycinamide (R06974, EC 6.3.1.21). Catalysed by phosphoribosylglycinamide formyltransferase 2: purT (PLES_12291).
Step 4: 5'-Phosphoribosyl-N-formylglycinamide <=> 2-(Formamido)-N1-(5'-phosphoribosyl)acetamidine. ATP + 5'-Phosphoribosyl-N-formylglycinamide + L-Glutamine + H2O <=> ADP + Orthophosphate + 2-(Formamido)-N1-(5'-phosphoribosyl)acetamidine + L-Glutamate (R04463, EC 6.3.5.3). Catalysed by phosphoribosylformylglycinamidine synthase: purL (PLES_12161).
Step 5: 2-(Formamido)-N1-(5'-phosphoribosyl)acetamidine <=> Aminoimidazole ribotide. ATP + 2-(Formamido)-N1-(5'-phosphoribosyl)acetamidine <=> ADP + Orthophosphate + Aminoimidazole ribotide (R04208, EC 6.3.3.1). Catalysed by phosphoribosylformylglycinamidine cyclo-ligase: purM (PLES_43701).
Step 6: Aminoimidazole ribotide <=> 5-Carboxyamino-1-(5-phospho-D-ribosyl)imidazole. ATP + Aminoimidazole ribotide + HCO3- <=> ADP + Orthophosphate + 5-Carboxyamino-1-(5-phospho-D-ribosyl)imidazole (R07404, EC 6.3.4.18). Catalysed by 5-(carboxyamino)imidazole ribonucleotide synthase: purK (PLES_58201).
Step 7: 5-Carboxyamino-1-(5-phospho-D-ribosyl)imidazole <=> 1-(5-Phospho-D-ribosyl)-5-amino-4-imidazolecarboxylate (R07405, EC 5.4.99.18). Catalysed by 5-(carboxyamino)imidazole ribonucleotide mutase: purE (PLES_58211).
Step 8: 1-(5-Phospho-D-ribosyl)-5-amino-4-imidazolecarboxylate <=> 1-(5'-Phosphoribosyl)-5-amino-4-(N-succinocarboxamide)-imidazole. ATP + 1-(5-Phospho-D-ribosyl)-5-amino-4-imidazolecarboxylate + L-Aspartate <=> ADP + Orthophosphate + 1-(5'-Phosphoribosyl)-5-amino-4-(N-succinocarboxamide)-imidazole (R04591, EC 6.3.2.6). Catalysed by phosphoribosylaminoimidazole-succinocarboxamide synthase: purC (PLES_43121).
Step 9: 1-(5'-Phosphoribosyl)-5-amino-4-(N-succinocarboxamide)-imidazole <=> 1-(5'-Phosphoribosyl)-5-amino-4-imidazolecarboxamide. 1-(5'-Phosphoribosyl)-5-amino-4-(N-succinocarboxamide)-imidazole <=> Fumarate + 1-(5'-Phosphoribosyl)-5-amino-4-imidazolecarboxamide (R04559, EC 4.3.2.2). Catalysed by adenylosuccinate lyase: PLES_15161, PLES_15171, purB (PLES_24761).
Step 10: 1-(5'-Phosphoribosyl)-5-amino-4-imidazolecarboxamide <=> 1-(5'-Phosphoribosyl)-5-formamido-4-imidazolecarboxamide. 10-Formyltetrahydrofolate + 1-(5'-Phosphoribosyl)-5-amino-4-imidazolecarboxamide <=> Tetrahydrofolate + 1-(5'-Phosphoribosyl)-5-formamido-4-imidazolecarboxamide (R04560, EC 2.1.2.3). Catalysed by phosphoribosylaminoimidazolecarboxamide formyltransferase / IMP cyclohydrolase: purH (PLES_52391).
Step 11: 1-(5'-Phosphoribosyl)-5-formamido-4-imidazolecarboxamide <=> IMP. IMP + H2O <=> 1-(5'-Phosphoribosyl)-5-formamido-4-imidazolecarboxamide (R01127, EC 3.5.4.10). Catalysed by phosphoribosylaminoimidazolecarboxamide formyltransferase / IMP cyclohydrolase: purH.

Reaction sequence 6
Step 1: Pyruvate <=> (S)-2-Acetolactate. (S)-2-Acetolactate + CO2 <=> 2 Pyruvate (R00226, EC 2.2.1.6). Catalysed by acetolactate synthase I/II/III large subunit: PLES_07471, PLES_32871, PLES_39961, ilvI (PLES_50811); acetolactate synthase I/III small subunit: ilvH (PLES_50801).
Step 2: (S)-2-Acetolactate <=> 3-Hydroxy-3-methyl-2-oxobutanoic acid (R05071, EC 1.1.1.86). Catalysed by ketol-acid reductoisomerase: ilvC (PLES_50791).
Step 3: 3-Hydroxy-3-methyl-2-oxobutanoic acid => (R)-2,3-Dihydroxy-3-methylbutanoate. (R)-2,3-Dihydroxy-3-methylbutanoate + NADP+ <=> 3-Hydroxy-3-methyl-2-oxobutanoic acid + NADPH + H+ (R04440, EC 1.1.1.86). Catalysed by ketol-acid reductoisomerase: ilvC.
- Alternative to steps 2-3: (S)-2-Acetolactate => (R)-2,3-Dihydroxy-3-methylbutanoate. (R)-2,3-Dihydroxy-3-methylbutanoate + NADP+ <=> (S)-2-Acetolactate + NADPH + H+ (R04439, EC 1.1.1.86). Catalysed by ketol-acid reductoisomerase: ilvC.
Step 4: (R)-2,3-Dihydroxy-3-methylbutanoate <=> 3-Methyl-2-oxobutanoic acid. (R)-2,3-Dihydroxy-3-methylbutanoate <=> 3-Methyl-2-oxobutanoic acid + H2O (R04441, EC 4.2.1.9). Catalysed by dihydroxy-acid dehydratase: ilvD (PLES_03501).
Step 5: 3-Methyl-2-oxobutanoic acid <=> L-Valine. L-Valine + 2-Oxoglutarate <=> 3-Methyl-2-oxobutanoic acid + L-Glutamate (R01214, EC 2.6.1.42). Catalysed by branched-chain amino acid aminotransferase: ilvE (PLES_54021).
Step 6: New starting compound: 2-Oxobutanoate <=> (S)-2-Aceto-2-hydroxybutanoate. Pyruvate + 2-Oxobutanoate <=> (S)-2-Aceto-2-hydroxybutanoate + CO2 (R08648, EC 2.2.1.6). Catalysed by acetolactate synthase I/II/III large subunit: PLES_07471, PLES_32871, PLES_39961, ilvI; acetolactate synthase I/III small subunit: ilvH.
Step 7: (S)-2-Aceto-2-hydroxybutanoate <=> (R)-3-Hydroxy-3-methyl-2-oxopentanoate (R05069, EC 1.1.1.86). Catalysed by ketol-acid reductoisomerase: ilvC.
Step 8: (R)-3-Hydroxy-3-methyl-2-oxopentanoate => (R)-2,3-Dihydroxy-3-methylpentanoate. (R)-2,3-Dihydroxy-3-methylpentanoate + NADP+ <=> (R)-3-Hydroxy-3-methyl-2-oxopentanoate + NADPH + H+ (R05068, EC 1.1.1.86). Catalysed by ketol-acid reductoisomerase: ilvC.
Step 9: (R)-2,3-Dihydroxy-3-methylpentanoate <=> (S)-3-Methyl-2-oxopentanoic acid. (R)-2,3-Dihydroxy-3-methylpentanoate <=> (S)-3-Methyl-2-oxopentanoic acid + H2O (R05070, EC 4.2.1.9). Catalysed by dihydroxy-acid dehydratase: ilvD.
Step 10: (S)-3-Methyl-2-oxopentanoic acid <=> L-Isoleucine. L-Isoleucine + 2-Oxoglutarate <=> (S)-3-Methyl-2-oxopentanoic acid + L-Glutamate (R02199, EC 2.6.1.42). Catalysed by branched-chain amino acid aminotransferase: ilvE.

Reaction sequence 7
Step 1: L-Glutamate <=> L-Glutamyl-tRNA(Glu). tRNA(Glu) + L-Glutamate + ATP <=> L-Glutamyl-tRNA(Glu) + Diphosphate + AMP (R05578, EC 6.1.1.17). Catalysed by glutamyl-tRNA synthetase: gltX (PLES_19251).
Step 2: L-Glutamyl-tRNA(Glu) <=> (S)-4-Amino-5-oxopentanoate. L-Glutamyl-tRNA(Glu) + NADPH + H+ <=> (S)-4-Amino-5-oxopentanoate + tRNA(Glu) + NADP+ (R04109, EC 1.2.1.70). Catalysed by glutamyl-tRNA reductase: hemA (PLES_50521).
Step 3: (S)-4-Amino-5-oxopentanoate <=> 5-Aminolevulinate. 5-Aminolevulinate <=> (S)-4-Amino-5-oxopentanoate (R02272, EC 5.4.3.8). Catalysed by glutamate-1-semialdehyde 2,1-aminomutase: PLES_08881, hemL (PLES_09981), PLES_59191.
Step 4: 5-Aminolevulinate <=> Porphobilinogen. 2 5-Aminolevulinate <=> Porphobilinogen + 2 H2O (R00036, EC 4.2.1.24). Catalysed by porphobilinogen synthase: hemB (PLES_56371).
Step 5: Porphobilinogen <=> Hydroxymethylbilane. 4 Porphobilinogen + H2O <=> Hydroxymethylbilane + 4 Ammonia (R00084, EC 2.5.1.61). Catalysed by hydroxymethylbilane synthase: hemC (PLES_56541).
Step 6: Hydroxymethylbilane <=> Uroporphyrinogen III. Hydroxymethylbilane <=> Uroporphyrinogen III + H2O (R03165, EC 4.2.1.75). Catalysed by uroporphyrinogen-III synthase: hemD (PLES_56531).
Step 7: Uroporphyrinogen III <=> Coproporphyrinogen III. Uroporphyrinogen III <=> Coproporphyrinogen III + 4 CO2 (R03197, EC 4.1.1.37). Catalysed by uroporphyrinogen decarboxylase: hemE (PLES_54241).
Step 8: Coproporphyrinogen III <=> Protoporphyrinogen IX. Coproporphyrinogen III + Oxygen <=> Protoporphyrinogen IX + 2 CO2 + 2 H2O (R03220, EC 1.3.3.3). Catalysed by coproporphyrinogen III oxidase: hemF (PLES_00231). Alternatively: Coproporphyrinogen III + 2 S-Adenosyl-L-methionine <=> Protoporphyrinogen IX + 2 CO2 + 2 L-Methionine + 2 5'-Deoxyadenosine (R06895, EC 1.3.98.3). Catalysed by oxygen-independent coproporphyrinogen III oxidase: hemN (PLES_37821).
Step 9: Protoporphyrinogen IX <=> Protoporphyrin. Protoporphyrinogen IX + 3 Acceptor <=> Protoporphyrin + 3 Reduced acceptor (R12605, EC 1.3.99.-). Catalysed by protoporphyrinogen IX oxidase: PLES_06401.
Step 10: Protoporphyrin <=> Heme. Protoporphyrin + Fe2+ <=> Heme + 2 H+ (R00310, EC 4.98.1.1). Catalysed by protoporphyrin/coproporphyrin ferrochelatase: hemH (PLES_50411).

Reaction sequence 8
Step 1: 5-Phospho-alpha-D-ribose 1-diphosphate <=> 1-(5-Phospho-D-ribosyl)-ATP. 1-(5-Phospho-D-ribosyl)-ATP + Diphosphate <=> ATP + 5-Phospho-alpha-D-ribose 1-diphosphate (R01071, EC 2.4.2.17). Catalysed by ATP phosphoribosyltransferase: hisG (PLES_48281); ATP phosphoribosyltransferase regulatory subunit: PLES_53251.
Step 2: 1-(5-Phospho-D-ribosyl)-ATP <=> Phosphoribosyl-AMP. 1-(5-Phospho-D-ribosyl)-ATP + H2O <=> Phosphoribosyl-AMP + Diphosphate (R04035, EC 3.6.1.31). Catalysed by phosphoribosyl-ATP pyrophosphohydrolase: hisE (PLES_54571).
Step 3: Phosphoribosyl-AMP <=> 5-(5-Phospho-D-ribosylaminoformimino)-1-(5-phosphoribosyl)-imidazole-4-carboxamide. Phosphoribosyl-AMP + H2O <=> 5-(5-Phospho-D-ribosylaminoformimino)-1-(5-phosphoribosyl)-imidazole-4-carboxamide (R04037, EC 3.5.4.19). Catalysed by phosphoribosyl-AMP cyclohydrolase: hisI (PLES_54561).
Step 4: 5-(5-Phospho-D-ribosylaminoformimino)-1-(5-phosphoribosyl)-imidazole-4-carboxamide <=> N-(5'-Phospho-D-1'-ribulosylformimino)-5-amino-1-(5''-phospho-D-ribosyl)-4-imidazolecarboxamide (R04640, EC 5.3.1.16). Catalysed by phosphoribosylformimino-5-aminoimidazole carboxamide ribotide isomerase: hisA (PLES_55311).
Step 5: N-(5'-Phospho-D-1'-ribulosylformimino)-5-amino-1-(5''-phospho-D-ribosyl)-4-imidazolecarboxamide <=> D-erythro-1-(Imidazol-4-yl)glycerol 3-phosphate. N-(5'-Phospho-D-1'-ribulosylformimino)-5-amino-1-(5''-phospho-D-ribosyl)-4-imidazolecarboxamide + L-Glutamine <=> D-erythro-1-(Imidazol-4-yl)glycerol 3-phosphate + 1-(5'-Phosphoribosyl)-5-amino-4-imidazolecarboxamide + L-Glutamate (R04558, EC 4.3.2.10). Catalysed by imidazole glycerol-phosphate synthase subunit HisF: hisF1 (PLES_55301); imidazole glycerol-phosphate synthase subunit HisH: hisH1 (PLES_55331).
Step 6: D-erythro-1-(Imidazol-4-yl)glycerol 3-phosphate <=> 3-(Imidazol-4-yl)-2-oxopropyl phosphate. D-erythro-1-(Imidazol-4-yl)glycerol 3-phosphate <=> 3-(Imidazol-4-yl)-2-oxopropyl phosphate + H2O (R03457, EC 4.2.1.19). Catalysed by imidazoleglycerol-phosphate dehydratase: hisB (PLES_55341).
Step 7: 3-(Imidazol-4-yl)-2-oxopropyl phosphate <=> L-Histidinol phosphate. L-Histidinol phosphate + 2-Oxoglutarate <=> 3-(Imidazol-4-yl)-2-oxopropyl phosphate + L-Glutamate (R03243, EC 2.6.1.9). Catalysed by histidinol-phosphate aminotransferase: hisC2 (PLES_19031), PLES_27631, hisC1 (PLES_48261).
Step 8: L-Histidinol phosphate <=> L-Histidinol. L-Histidinol phosphate + H2O <=> L-Histidinol + Orthophosphate (R03013, EC 3.1.3.15). Catalysed by histidinol-phosphatase: PLES_03321, PLES_41761.
Step 9: L-Histidinol <=> L-Histidinal. L-Histidinol + NAD+ <=> L-Histidinal + NADH + H+ (R03012, EC 1.1.1.23). Catalysed by histidinol dehydrogenase: hisD (PLES_48271).
Step 10: L-Histidinal <=> L-Histidine. L-Histidinal + H2O + NAD+ <=> L-Histidine + NADH + H+ (R01163, EC 1.1.1.23). Catalysed by histidinol dehydrogenase: hisD.

Reaction sequence 9
Step 1: L-Aspartate <=> 4-Phospho-L-aspartate. ATP + L-Aspartate <=> ADP + 4-Phospho-L-aspartate (R00480, EC 2.7.2.4). Catalysed by aspartate kinase: lysC (PLES_44121).
Step 2: 4-Phospho-L-aspartate <=> L-Aspartate 4-semialdehyde. L-Aspartate 4-semialdehyde + Orthophosphate + NADP+ <=> 4-Phospho-L-aspartate + NADPH + H+ (R02291, EC 1.2.1.11). Catalysed by aspartate-semialdehyde dehydrogenase: asd (PLES_19421).
Step 3: L-Aspartate 4-semialdehyde <=> (2S,4S)-4-Hydroxy-2,3,4,5-tetrahydrodipicolinate. L-Aspartate 4-semialdehyde + Pyruvate <=> (2S,4S)-4-Hydroxy-2,3,4,5-tetrahydrodipicolinate + H2O (R10147, EC 4.3.3.7). Catalysed by 4-hydroxy-tetrahydrodipicolinate synthase: PLES_02201, PLES_07391, PLES_34361, dapA (PLES_43151).
Step 4: (2S,4S)-4-Hydroxy-2,3,4,5-tetrahydrodipicolinate <=> 2,3,4,5-Tetrahydrodipicolinate. 2,3,4,5-Tetrahydrodipicolinate + NAD+ + H2O <=> (2S,4S)-4-Hydroxy-2,3,4,5-tetrahydrodipicolinate + NADH + H+ (R04198, EC 1.17.1.8). Catalysed by 4-hydroxy-tetrahydrodipicolinate reductase: dapB (PLES_51441). Alternatively: 2,3,4,5-Tetrahydrodipicolinate + NADP+ + H2O <=> (2S,4S)-4-Hydroxy-2,3,4,5-tetrahydrodipicolinate + NADPH + H+ (R04199, EC 1.17.1.8). Catalysed by 4-hydroxy-tetrahydrodipicolinate reductase: dapB.
Step 5: 2,3,4,5-Tetrahydrodipicolinate <=> N-Succinyl-2-L-amino-6-oxoheptanedioate. Succinyl-CoA + 2,3,4,5-Tetrahydrodipicolinate + H2O <=> CoA + N-Succinyl-2-L-amino-6-oxoheptanedioate (R04365, EC 2.3.1.117). Catalysed by 2,3,4,5-tetrahydropyridine-2,6-dicarboxylate N-succinyltransferase: dapD (PLES_13181).
Step 6: N-Succinyl-2-L-amino-6-oxoheptanedioate <=> N-Succinyl-LL-2,6-diaminoheptanedioate. N-Succinyl-LL-2,6-diaminoheptanedioate + 2-Oxoglutarate <=> N-Succinyl-2-L-amino-6-oxoheptanedioate + L-Glutamate (R04475, EC 2.6.1.17). Catalysed by acetylornithine/N-succinyldiaminopimelate aminotransferase: PLES_05271; N-succinyldiaminopimelate aminotransferase: PLES_13761.
Step 7: N-Succinyl-LL-2,6-diaminoheptanedioate <=> LL-2,6-Diaminoheptanedioate. N-Succinyl-LL-2,6-diaminoheptanedioate + H2O <=> Succinate + LL-2,6-Diaminoheptanedioate (R02734, EC 3.5.1.18). Catalysed by succinyl-diaminopimelate desuccinylase: dapE (PLES_41591).
Step 8: LL-2,6-Diaminoheptanedioate <=> meso-2,6-Diaminoheptanedioate (R02735, EC 5.1.1.7). Catalysed by diaminopimelate epimerase: dapF (PLES_56731).
Step 9: meso-2,6-Diaminoheptanedioate <=> L-Lysine. meso-2,6-Diaminoheptanedioate <=> L-Lysine + CO2 (R00451, EC 4.1.1.20). Catalysed by diaminopimelate decarboxylase: lysA (PLES_56721).

Reaction sequence 10
Step 1: Cob(II)yrinate a,c diamide <=> Adenosyl cobyrinate a,c diamide. 2 ATP + 2 Cob(II)yrinate a,c diamide + [Reduced NADPH---hemoprotein reductase] <=> 2 Triphosphate + 2 Adenosyl cobyrinate a,c diamide + [Oxidized NADPH---hemoprotein reductase] (R12184, EC 2.5.1.17). Catalysed by cob(I)alamin adenosyltransferase: PLES_47781; cob(I)alamin adenosyltransferase: cobO (PLES_40401).
Step 2: Adenosyl cobyrinate a,c diamide <=> Adenosyl cobyrinate hexaamide. Adenosyl cobyrinate a,c diamide + 4 L-Glutamine + 4 ATP + 4 H2O <=> Adenosyl cobyrinate hexaamide + 4 L-Glutamate + 4 Orthophosphate + 4 ADP (R05225, EC 6.3.5.10). Catalysed by adenosylcobyric acid synthase: cobQ (PLES_40351).
Step 3: Adenosyl cobyrinate hexaamide <=> Adenosyl cobinamide. ATP + Adenosyl cobyrinate hexaamide + (R)-1-Aminopropan-2-ol <=> ADP + Orthophosphate + Adenosyl cobinamide (R07302, EC 6.3.1.10). Catalysed by cobalamin biosynthesis protein CobC: cobC (PLES_40361); adenosylcobinamide-phosphate synthase: cobD (PLES_40371).
Step 4: Adenosyl cobinamide <=> Adenosyl cobinamide phosphate. Adenosyl cobinamide + ATP <=> Adenosyl cobinamide phosphate + ADP (R05221, EC 2.7.1.156). Catalysed by adenosylcobinamide kinase / adenosylcobinamide-phosphate guanylyltransferase: cobP (PLES_40341). Alternatively: Adenosyl cobinamide + GTP <=> Adenosyl cobinamide phosphate + GDP (R06558, EC 2.7.1.156). Catalysed by adenosylcobinamide kinase / adenosylcobinamide-phosphate guanylyltransferase: cobP.
- Alternative to steps 3-4: Adenosyl cobyrinate hexaamide <=> Adenosyl cobinamide phosphate. Adenosyl cobyrinate hexaamide + D-1-Aminopropan-2-ol O-phosphate + ATP <=> Adenosyl cobinamide phosphate + ADP + Orthophosphate (R06529, EC 6.3.1.10). Catalysed by cobalamin biosynthesis protein CobC: cobC; adenosylcobinamide-phosphate synthase: cobD.
Step 5: Adenosyl cobinamide phosphate <=> Adenosine-GDP-cobinamide. Adenosyl cobinamide phosphate + GTP <=> Adenosine-GDP-cobinamide + Diphosphate (R05222, EC 2.7.7.62). Catalysed by adenosylcobinamide kinase / adenosylcobinamide-phosphate guanylyltransferase: cobP.
Step 6: New starting compound: Dimethylbenzimidazole <=> N1-(5-Phospho-alpha-D-ribosyl)-5,6-dimethylbenzimidazole. Nicotinate D-ribonucleotide + Dimethylbenzimidazole <=> Nicotinate + N1-(5-Phospho-alpha-D-ribosyl)-5,6-dimethylbenzimidazole + H+ (R04148, EC 2.4.2.21). Catalysed by nicotinate-nucleotide--dimethylbenzimidazole phosphoribosyltransferase: cobU (PLES_40331).
Step 7: N1-(5-Phospho-alpha-D-ribosyl)-5,6-dimethylbenzimidazole <=> alpha-Ribazole. N1-(5-Phospho-alpha-D-ribosyl)-5,6-dimethylbenzimidazole + H2O <=> alpha-Ribazole + Orthophosphate (R04594, EC 3.1.3.73). Catalysed by alpha-ribazole phosphatase: PLES_40321.
Step 8: Adenosine-GDP-cobinamide + alpha-Ribazole <=> Cobamide coenzyme. Cobamide coenzyme + GMP <=> Adenosine-GDP-cobinamide + alpha-Ribazole (R05223, EC 2.7.8.26). Catalysed by adenosylcobinamide-GDP ribazoletransferase: cobV (PLES_40311).

Reaction sequence 11
Step 1: Malonyl-[acyl-carrier protein] <=> Malonyl-[acp] methyl ester. S-Adenosyl-L-methionine + Malonyl-[acyl-carrier protein] <=> S-Adenosyl-L-homocysteine + Malonyl-[acp] methyl ester (R09543, EC 2.1.1.197). Catalysed by malonyl-CoA O-methyltransferase: PLES_04991.
Step 2: Malonyl-[acp] methyl ester <=> 3-Ketoglutaryl-[acp] methyl ester. Malonyl-[acp] methyl ester + Malonyl-[acyl-carrier protein] <=> 3-Ketoglutaryl-[acp] methyl ester + CO2 + Acyl-carrier protein (R10115, EC 2.3.1.179, 2.3.1.41). Catalysed by 3-oxoacyl-[acyl-carrier-protein] synthase I: PLES_00991, fabB; 3-oxoacyl-[acyl-carrier-protein] synthase II: fabF1, fabF2.
Step 3: 3-Ketoglutaryl-[acp] methyl ester <=> 3-Hydroxyglutaryl-[acp] methyl ester. 3-Ketoglutaryl-[acp] methyl ester + NADPH + H+ <=> 3-Hydroxyglutaryl-[acp] methyl ester + NADP+ (R10116, EC 1.1.1.100). Catalysed by 3-oxoacyl-[acyl-carrier protein] reductase: PLES_01831, PLES_08871, fabG, PLES_39431, PLES_59201.
Step 4: 3-Hydroxyglutaryl-[acp] methyl ester <=> Enoylglutaryl-[acp] methyl ester. 3-Hydroxyglutaryl-[acp] methyl ester <=> Enoylglutaryl-[acp] methyl ester + H2O (R10117, EC 4.2.1.59). Catalysed by 3-hydroxyacyl-[acyl-carrier-protein] dehydratase: fabZ.
Step 5: Enoylglutaryl-[acp] methyl ester <=> Glutaryl-[acp] methyl ester. Enoylglutaryl-[acp] methyl ester + NADPH + H+ <=> Glutaryl-[acp] methyl ester + NADP+ (R10118, EC 1.3.1.10). Catalysed by enoyl-[acyl-carrier protein] reductase I: fabI.
Step 6: Glutaryl-[acp] methyl ester <=> 3-Ketopimeloyl-[acp] methyl ester. Glutaryl-[acp] methyl ester + Malonyl-[acyl-carrier protein] <=> 3-Ketopimeloyl-[acp] methyl ester + CO2 + Acyl-carrier protein (R10119, EC 2.3.1.179, 2.3.1.41). Catalysed by 3-oxoacyl-[acyl-carrier-protein] synthase I: PLES_00991, fabB; 3-oxoacyl-[acyl-carrier-protein] synthase II: fabF1, fabF2.
Step 7: 3-Ketopimeloyl-[acp] methyl ester <=> 3-Hydroxypimeloyl-[acp] methyl ester. 3-Ketopimeloyl-[acp] methyl ester + NADPH + H+ <=> 3-Hydroxypimeloyl-[acp] methyl ester + NADP+ (R10120, EC 1.1.1.100). Catalysed by 3-oxoacyl-[acyl-carrier protein] reductase: PLES_01831, PLES_08871, fabG, PLES_39431, PLES_59201.
Step 8: 3-Hydroxypimeloyl-[acp] methyl ester <=> Enoylpimeloyl-[acp] methyl ester. 3-Hydroxypimeloyl-[acp] methyl ester <=> Enoylpimeloyl-[acp] methyl ester + H2O (R10121, EC 4.2.1.59). Catalysed by 3-hydroxyacyl-[acyl-carrier-protein] dehydratase: fabZ.
Step 9: Enoylpimeloyl-[acp] methyl ester <=> Pimeloyl-[acyl-carrier protein] methyl ester. Enoylpimeloyl-[acp] methyl ester + NADPH + H+ <=> Pimeloyl-[acyl-carrier protein] methyl ester + NADP+ (R10122, EC 1.3.1.10). Catalysed by enoyl-[acyl-carrier protein] reductase I: fabI.
Step 10: Pimeloyl-[acyl-carrier protein] methyl ester <=> Pimeloyl-[acyl-carrier protein]. Pimeloyl-[acyl-carrier protein] methyl ester + H2O <=> Pimeloyl-[acyl-carrier protein] + Methanol (R09725, EC 3.1.1.85). Catalysed by pimeloyl-[acyl-carrier protein] methyl ester esterase: PLES_04981.

Reaction sequence 12
Step 1: GTP <=> 2,5-Diamino-6-(5-phospho-D-ribosylamino)pyrimidin-4(3H)-one. GTP + 4 H2O <=> Formate + 2,5-Diamino-6-(5-phospho-D-ribosylamino)pyrimidin-4(3H)-one + 2 Orthophosphate (R00425, EC 3.5.4.25). Catalysed by GTP cyclohydrolase II: ribA (PLES_09291); 3,4-dihydroxy 2-butanone 4-phosphate synthase / GTP cyclohydrolase II: ribB (PLES_09221).
Step 2: 2,5-Diamino-6-(5-phospho-D-ribosylamino)pyrimidin-4(3H)-one <=> 5-Amino-6-(5'-phosphoribosylamino)uracil. 2,5-Diamino-6-(5-phospho-D-ribosylamino)pyrimidin-4(3H)-one + H2O <=> 5-Amino-6-(5'-phosphoribosylamino)uracil + Ammonia (R03459, EC 3.5.4.26). Catalysed by diaminohydroxyphosphoribosylaminopyrimidine deaminase / 5-amino-6-(5-phosphoribosylamino)uracil reductase: ribD (PLES_09201).
Step 3: 5-Amino-6-(5'-phosphoribosylamino)uracil <=> 5-Amino-6-(5'-phospho-D-ribitylamino)uracil. 5-Amino-6-(5'-phospho-D-ribitylamino)uracil + NADP+ <=> 5-Amino-6-(5'-phosphoribosylamino)uracil + NADPH + H+ (R03458, EC 1.1.1.193). Catalysed by diaminohydroxyphosphoribosylaminopyrimidine deaminase / 5-amino-6-(5-phosphoribosylamino)uracil reductase: ribD.
Step 4: 5-Amino-6-(5'-phospho-D-ribitylamino)uracil <=> 5-Amino-6-(1-D-ribitylamino)uracil. 5-Amino-6-(5'-phospho-D-ribitylamino)uracil + H2O <=> 5-Amino-6-(1-D-ribitylamino)uracil + Orthophosphate (R07280, EC 3.1.3.104). Catalysed by FMN hydrolase / 5-amino-6-(5-phospho-D-ribitylamino)uracil phosphatase: PLES_56761.
Step 5: New starting compound: D-Ribulose 5-phosphate <=> L-3,4-Dihydroxybutan-2-one 4-phosphate. D-Ribulose 5-phosphate <=> L-3,4-Dihydroxybutan-2-one 4-phosphate + Formate (R07281, EC 4.1.99.12). Catalysed by 3,4-dihydroxy 2-butanone 4-phosphate synthase / GTP cyclohydrolase II: ribB.
Step 6: 5-Amino-6-(1-D-ribitylamino)uracil + L-3,4-Dihydroxybutan-2-one 4-phosphate <=> 6,7-Dimethyl-8-(D-ribityl)lumazine. 5-Amino-6-(1-D-ribitylamino)uracil + L-3,4-Dihydroxybutan-2-one 4-phosphate <=> 6,7-Dimethyl-8-(D-ribityl)lumazine + 2 H2O + Orthophosphate (R04457, EC 2.5.1.78). Catalysed by 6,7-dimethyl-8-ribityllumazine synthase: ribE (PLES_09231).
Step 7: 6,7-Dimethyl-8-(D-ribityl)lumazine <=> Riboflavin. 2 6,7-Dimethyl-8-(D-ribityl)lumazine <=> Riboflavin + 5-Amino-6-(1-D-ribitylamino)uracil (R00066, EC 2.5.1.9). Catalysed by riboflavin synthase: ribC (PLES_09211).
Step 8: Riboflavin <=> FMN. ATP + Riboflavin <=> ADP + FMN (R00549, EC 2.7.1.26). Catalysed by riboflavin kinase / FMN adenylyltransferase: ribF (PLES_49441).
Step 9: FMN <=> FAD. ATP + FMN <=> Diphosphate + FAD (R00161, EC 2.7.7.2). Catalysed by riboflavin kinase / FMN adenylyltransferase: ribF.

Reaction sequence 13 (genes listed for only part of it)
Step 1: L-Methionine <=> S-Adenosyl-L-methionine. Orthophosphate + Diphosphate + S-Adenosyl-L-methionine <=> ATP + L-Methionine + H2O (R00177, EC 2.5.1.6). Catalysed by S-adenosylmethionine synthetase: metK (PLES_05441).
Step 2: S-Adenosyl-L-methionine <=> S-Adenosylmethioninamine. S-Adenosyl-L-methionine + H+ <=> S-Adenosylmethioninamine + CO2 (R00178, EC 4.1.1.50). Catalysed by S-adenosylmethionine decarboxylase: speD (PLES_06331), PLES_51581.
Step 3: S-Adenosylmethioninamine <=> 5'-Methylthioadenosine. S-Adenosylmethioninamine + Putrescine <=> 5'-Methylthioadenosine + Spermidine (R01920, EC 2.5.1.16). Catalysed by spermidine synthase: speE (PLES_36391), PLES_51591.
Step 4: 5'-Methylthioadenosine <=> 5-Methylthio-D-ribose. Reaction R01401. No gene is listed for this step.
Step 5: 5-Methylthio-D-ribose <=> S-Methyl-5-thio-D-ribose 1-phosphate. Reaction R04143. No gene is listed for this step.
- Alternative to steps 4-5: 5'-Methylthioadenosine <=> S-Methyl-5-thio-D-ribose 1-phosphate. 5'-Methylthioadenosine + Orthophosphate <=> Adenine + S-Methyl-5-thio-D-ribose 1-phosphate (R01402, EC 2.4.2.28). Catalysed by purine-nucleoside/S-methyl-5'-thioadenosine phosphorylase / adenosine deaminase: PLES_39441, PLES_49261.
Step 6: S-Methyl-5-thio-D-ribose 1-phosphate <=> S-Methyl-5-thio-D-ribulose 1-phosphate (R04420, EC 5.3.1.23). Catalysed by methylthioribose-1-phosphate isomerase: PLES_18991.
Step 7: S-Methyl-5-thio-D-ribulose 1-phosphate <=> 2,3-Diketo-5-methylthiopentyl-1-phosphate. S-Methyl-5-thio-D-ribulose 1-phosphate <=> 2,3-Diketo-5-methylthiopentyl-1-phosphate + H2O (R07392, EC 4.2.1.109). Catalysed by methylthioribulose-1-phosphate dehydratase: PLES_36441.
Step 8: 2,3-Diketo-5-methylthiopentyl-1-phosphate <=> 2-Hydroxy-3-keto-5-methylthiopentenyl-1-phosphate. Reaction R07393. No gene is listed for this step.
Step 9: 2-Hydroxy-3-keto-5-methylthiopentenyl-1-phosphate <=> 1,2-Dihydroxy-5-(methylthio)pent-1-en-3-one. Reaction R07394. No gene is listed for this step.
- Alternative to steps 8-9: 2,3-Diketo-5-methylthiopentyl-1-phosphate <=> 1,2-Dihydroxy-5-(methylthio)pent-1-en-3-one. 2,3-Diketo-5-methylthiopentyl-1-phosphate + H2O <=> 1,2-Dihydroxy-5-(methylthio)pent-1-en-3-one + Orthophosphate (R07395, EC 3.1.3.77). Catalysed by enolase-phosphatase E1: masA (PLES_36421).
Step 10: 1,2-Dihydroxy-5-(methylthio)pent-1-en-3-one <=> 4-Methylthio-2-oxobutanoic acid. 1,2-Dihydroxy-5-(methylthio)pent-1-en-3-one + Oxygen <=> 4-Methylthio-2-oxobutanoic acid + Formate (R07364, EC 1.13.11.54). Catalysed by 1,2-dihydroxy-3-keto-5-methylthiopentene dioxygenase: PLES_36431.
Step 11: 4-Methylthio-2-oxobutanoic acid <=> L-Methionine. 4-Methylthio-2-oxobutanoic acid + L-Glutamate <=> L-Methionine + 2-Oxoglutarate (R07396, EC 2.6.1.57). Catalysed by aromatic-amino-acid transaminase: PLES_19201.

Reaction sequence 14
Step 1: L-Leucine <=> 4-Methyl-2-oxopentanoate. L-Leucine + 2-Oxoglutarate <=> 4-Methyl-2-oxopentanoate + L-Glutamate (R01090, EC 2.6.1.42). Catalysed by branched-chain amino acid aminotransferase: ilvE.
Step 2: 4-Methyl-2-oxopentanoate + Enzyme N6-(lipoyl)lysine => [Dihydrolipoyllysine-residue (2-methylpropanoyl)transferase] S-(3-methylbutanoyl)dihydrolipoyllysine. 4-Methyl-2-oxopentanoate + Thiamin diphosphate <=> 3-Methyl-1-hydroxybutyl-ThPP + CO2 (R07601, EC 1.2.4.4). Catalysed by 2-oxoisovalerate dehydrogenase E1 component subunit alpha: PLES_16431, bkdA1 (PLES_30571); 2-oxoisovalerate dehydrogenase E1 component subunit beta: PLES_16441, bkdA2 (PLES_30561). Then: 3-Methyl-1-hydroxybutyl-ThPP + Enzyme N6-(lipoyl)lysine <=> [Dihydrolipoyllysine-residue (2-methylpropanoyl)transferase] S-(3-methylbutanoyl)dihydrolipoyllysine + Thiamin diphosphate (R07602, EC 1.2.4.4). Catalysed by 2-oxoisovalerate dehydrogenase E1 component subunit alpha: PLES_16431, bkdA1; 2-oxoisovalerate dehydrogenase E1 component subunit beta: PLES_16441, bkdA2.

The pathway described above: Metabolic pathways - Pseudomonas aeruginosa LESB58
KEGG pathway pag01100
